Lactobacillus plantarum strain D13 (Tjmoutinho/Lactobacillus), a genome-scale metabolic model of Lactiplantibacillus plantarum: subsystems with one or two reactions
The model file names no subsystems; reactions are grouped by the subsystem or pathway that their identifiers have in BiGG, VMH, KEGG or MetaCyc, so a group may be only a fragment of its pathway.

- H2O + Isochorismate -> Pyruvate + 2,3-Dihydroxy-2,3-dihydrobenzoate in the cytosol. Isochorismate pyruvate-hydrolase (EC 3.3.2.1), encoded by 1590_._594_._peg_._2446.
Subsystem: Biosynthesis of siderophore group nonribosomal peptides

- H2O + NAD + trans-2-Methyl-5-isopropylhexa-2,5-dienal <-> NADH + 2 H+ + trans-2-Methyl-5-isopropylhexa-2,5-dienoic acid in the cytosol. trans-2-Methyl-5-isopropylhexa-2,5-dienal dehydrogenase (EC 1.2.1.-), encoded by 1590_._594_._peg_._1721.
- H2O + NAD + cis-2-Methyl-5-isopropylhexa-2,5-dienal <-> NADH + 2 H+ + cis-2-Methyl-5-isopropylhexa-2,5-dienoic acid in the cytosol. cis-2-Methyl-5-isopropylhexa-2,5-dienal dehydrogenase (EC 1.2.1.-), encoded by 1590_._594_._peg_._1721.
Subsystem: Limonene and pinene degradation

- S-Ribosylhomocysteine -> Homocysteine + 4-5-dihydroxy-2-3-pentanedione in the cytosol. S-ribosylhomocysteine lyase (EC 4.4.1.21), encoded by 1590_._594_._peg_._877.
Subsystem: S-adenosyl-L-methionine cycle I

- H2O + H+ + Guanosine <-> NH3 + Xanthosine in the cytosol. Guanosine aminohydrolase (EC 3.5.4.15), encoded by 1590_._594_._peg_._1734.
Subsystem: superpathway of purines degradation in plants

- Putrescine + Spermidine <-> 1,3-Propanediamine + Homospermidine in the cytosol. Spermidine:putrescine 4-aminobutyltransferase (propane-1,3-diamine-forming) (EC 2.5.1.44, 2.5.1.45), encoded by 1590_._594_._peg_._2306.
Subsystem: homospermidine biosynthesis

- H2O + PPi -> 2 Phosphate + H+ in the cytosol. diphosphate phosphohydrolase (EC 3.6.1.1), encoded by 1590_._594_._peg_._1543.
Subsystem: (aminomethyl)phosphonate degradation

- 2 Putrescine <-> NH3 + Homospermidine in the cytosol. Putrescine:putrescine 4-aminobutyltransferase (ammonia-forming) (EC 2.5.1.44), encoded by 1590_._594_._peg_._2306.
Subsystem: Tropane, piperidine and pyridine alkaloid biosynthesis

- D-Mucic acid -> H2O + 5-Dehydro-4-deoxy-D-glucarate in the cytosol. galactarate hydro-lyase (5-dehydro-4-deoxy-D-glucarate-forming) (EC 4.2.1.42), encoded by 1590_._594_._peg_._2895.
- Phosphate + H+ + GDP-L-galactose <-> GDP + L-Galactose 1-phosphate in the cytosol. rxn07493 (EC 2.7.7.-, 2.7.7.69), encoded by 1590_._594_._peg_._1513.
Subsystem: Ascorbate and aldarate metabolism

- H2O + NAD + beta-Alanopine <-> NADH + Pyruvate + H+ + beta-Alanine in the cytosol. N-(D-1-carboxyethyl)-beta-alanine:NAD+ oxidoreductase (beta-alanine-forming) (EC 1.5.1.26), encoded by 1590_._594_._peg_._1517.
Subsystem: pyruvate fermentation to opines

- H2O + 2(alpha-D-Mannosyl-6-phosphate)-D-glycerate <-> H+ + Glycerate + D-mannose-6-phosphate in the cytosol. 2-O-(6-phospho-alpha-D-mannosyl)-D-glycerate 6-phosphomannohydrolase (EC 3.2.1.170), encoded by 1590_._594_._peg_._1133.
Subsystem: 2-O-alpha-mannosyl-D-glycerate degradation

- H2O + 2 H+ + Citrulline <-> CO2 + NH3 + Ornithine in the cytosol. L-Citrulline N5-carbamoyldihydrolase (EC 3.5.1.20), encoded by 1590_._594_._peg_._1109 or 1590_._594_._peg_._1720 or 1590_._594_._peg_._1837 or 1590_._594_._peg_._550.
Subsystem: L-proline biosynthesis II (from arginine)

- UDP-N-acetyl-D-mannosamine + Undecaprenyl diphospho N-acetyl-glucosamine <-> UDP + N-Acetyl-beta-D-mannosaminyl-1,4-N-acetyl-D- glucosaminyldiphosphoundecaprenol in the cytosol. UDP-N-acetyl-D-mannosamine:N-acetyl-beta-D-glucosaminyldiphosphoundecaprenol beta-1,4-N-acetylmannosaminyltransferase (EC 2.4.1.187), encoded by 1590_._594_._peg_._2703.
Subsystem: poly(ribitol phosphate) wall teichoic acid biosynthesis I (B. subtilis)

- 2 Sucrose <-> D-Glucose + 1F-beta-D-Fructosylsucrose in the cytosol. sucrose:sucrose 1'-beta-D-fructosyltransferase (EC 2.4.1.99), encoded by 1590_._594_._peg_._1890 or 1590_._594_._peg_._2702.
Subsystem: fructan biosynthesis

- Glycerol [cytosol] <-> Glycerol [extracellular]. glycerol transport in/out via diffusion reversible, encoded by 1590_._594_._peg_._205 or 1590_._594_._peg_._2096 or 1590_._594_._peg_._2907 or 1590_._594_._peg_._585 or 1590_._594_._peg_._637.
Subsystem: glycerol degradation I

- ATP + Dephospho-CoA <-> Adenine + 2'-(5''-triphosphoribosyl)-3'-dephospho-CoA in the cytosol. ATP:3'-dephospho-CoA 5-triphosphoribosyltransferase (EC 2.4.2.52, 2.7.8.25), encoded by 1590_._594_._peg_._1217.
Subsystem: citrate lyase activation

- L-Arginine + Glyceraldehyde3-phosphate <-> Phosphate + H+ + L-N2-(2-Carboxyethyl)arginine in the cytosol. rxn03762 (EC 2.5.1.66), encoded by 1590_._594_._peg_._1229 or 1590_._594_._peg_._3076.
Subsystem: Clavulanic acid biosynthesis

- H2O + Acetyl-CoA + Acetoacetyl-CoA -> CoA + H+ + HMG-CoA in the cytosol. acetyl-CoA:acetoacetyl-CoA C-acetyltransferase (thioester-hydrolysing, carboxymethyl-forming) (EC 2.3.3.10, 4.1.3.5), encoded by 1590_._594_._peg_._1431.
Subsystem: Synthesis and degradation of ketone bodies

- 2 GSH + 15(S)-HPETE <-> H2O + Oxidized glutathione + 15(S)-HETE in the cytosol. Glutathione: 15-HPETE oxidoreductase (EC 1.11.1.9), encoded by 1590_._594_._peg_._685.
- 2 GSH + 5(S)-HPETE <-> H2O + Oxidized glutathione + 5-HETE in the cytosol. Glutathione: 5-HPETE oxidoreductase (EC 1.11.1.9), encoded by 1590_._594_._peg_._685.
Subsystem: Arachidonic acid metabolism

- CMP + 2 H+ + Plasmenylethanolamine <-> CDPethanolamine + 1-Alkenyl-2-acylglycerol in the cytosol. rxn07261 (EC 2.7.8.1), encoded by 1590_._594_._peg_._1315.
- CDPethanolamine + 1-Alkyl-2-acylglycerol <-> CMP + 2 H+ + 1-Alkyl-2-acylglycerophosphoethanolamine in the cytosol. CDPethanolamine:1-alkyl-2-acylglycerol ethanolaminephosphotransferase (EC 2.7.8.1), encoded by 1590_._594_._peg_._1315.
Subsystem: Ether lipid metabolism

- ATP + Lipoate <-> PPi + Lipoyl-AMP in the cytosol. ATP:lipoate adenylyltransferase (EC 2.7.7.63), encoded by 1590_._594_._peg_._2313 or 1590_._594_._peg_._2383.
Subsystem: Lipoic acid metabolism

- UDP-galactose + Undecaprenylphosphate <-> UMP + alpha-D-Galactosyl-diphosphoundecaprenol in the cytosol. UDP galactose:undecaprenyl-phosphate galactose phosphotransferase (EC 2.7.8.6), encoded by 1590_._594_._peg_._1396 or 1590_._594_._peg_._2867 or 1590_._594_._peg_._2889.
Subsystem: succinoglycan biosynthesis

- H2O + NAD + 1-Hydroxy-2-naphthaldehyde <-> NADH + 2 H+ + 1-Hydroxy-2-naphthoate in the cytosol. rxn03921 (EC 1.2.1.-), encoded by 1590_._594_._peg_._1721.
- H2O + NAD + o-Formylbenzoic acid <-> NADH + 2 H+ + Phthalate in the cytosol. 2-formylbenzoate:NAD+ oxidoreductase (EC 1.2.1.78), encoded by 1590_._594_._peg_._1721.
Subsystem: Polycyclic aromatic hydrocarbon degradation

- NAD + trans-3-Chloro-2-propene-1-ol <-> NADH + H+ + 3-Chloroallyl aldehyde in the cytosol. trans-3-Chloro-2-propene-1-ol:NAD+ oxidoreductase (EC 1.1.1.1), encoded by 1590_._594_._peg_._1921 or 1590_._594_._peg_._242 or 1590_._594_._peg_._2449 or 1590_._594_._peg_._313 or 1590_._594_._peg_._467.
- NAD + cis-3-Chloro-2-propene-1-ol <-> NADH + H+ + cis-3-Chloroallyl aldehyde in the cytosol. cis-3-Chloro-2-propene-1-ol:NAD+ oxidoreductase (EC 1.1.1.1), encoded by 1590_._594_._peg_._1921 or 1590_._594_._peg_._242 or 1590_._594_._peg_._2449 or 1590_._594_._peg_._313 or 1590_._594_._peg_._467.
Subsystem: Chloroalkane and chloroalkene degradation

- S-Adenosyl-L-methionine + Apigenin <-> S-Adenosyl-homocysteine + H+ + Acacetin in the cytosol. S-Adenosyl-L-methionine:5,7,4'-trihydroxyflavone 4'-O-methyltransferase (EC 2.1.1.75), encoded by 1590_._594_._peg_._1661 or 1590_._594_._peg_._2259.
Subsystem: Flavone and flavonol biosynthesis

- ACTN <-> (S)-Acetoin in the cytosol. (R)-Acetoin racemase (EC 5.1.2.4), encoded by 1590_._594_._peg_._1105 or 1590_._594_._peg_._169.
Subsystem: Butanoate metabolism

- Isopentenyldiphosphate + Farnesyldiphosphate -> PPi + H+ + trans,trans,cis-Geranylgeranyl diphosphate in the cytosol. Farnesyl diphosphate:Isopentenyl diphosphate farnesyl cistransferase (EC 2.5.1.-), encoded by 1590_._594_._peg_._1445.
Subsystem: rubber biosynthesis

- H2O + NADP + Nitrite <-> NADPH + H+ + Nitrate in the cytosol. nitrite:NADP+ oxidoreductase (EC 1.7.1.2, 1.7.1.3), encoded by 1590_._594_._peg_._2767.
Subsystem: Nitrogen metabolism

- DMAPP + Leachianone G <-> PPi + H+ + Sophoraflavanone G in the cytosol. dimethylallyl-diphosphate:leachianone-G 2''-dimethylallyltransferase (EC 2.5.1.71), encoded by 1590_._594_._peg_._130.
Subsystem: sophoraflavanone G biosynthesis

- NAD + Galactitol 1-phosphate <-> NADH + L-Tagatose 6-phosphate in the cytosol. galactitol-1-phosphate:NAD+ oxidoreductase (EC 1.1.1.251), encoded by 1590_._594_._peg_._1098 or 1590_._594_._peg_._1099.
Subsystem: galactitol degradation

- Phosphoenolpyruvate + Glycerone <-> Pyruvate + Glycerone-phosphate in the cytosol. Phosphoenolpyruvate:glycerone phosphotransferase (EC 2.7.1.121), encoded by 1590_._594_._peg_._636 or 1590_._594_._peg_._636 or 1590_._594_._peg_._635 or (1590_._594_._peg_._633 or 1590_._594_._peg_._634).
Subsystem: glycerol degradation V

- NAD + 1-Alcohol <-> NADH + H+ + RCHO in the cytosol. primary_alcohol:NAD+ oxidoreductase (EC 1.1.1.1, 1.1.1.71), encoded by 1590_._594_._peg_._1921 or 1590_._594_._peg_._242 or 1590_._594_._peg_._2449 or 1590_._594_._peg_._313 or 1590_._594_._peg_._467.
- 2 Acetyl-CoA -> CoA + Acetoacetyl-CoA in the cytosol. Acetyl-CoA:acetyl-CoA C-acetyltransferase (EC 2.3.1.9), no gene assigned.
Subsystem: Fatty Acid Degradation

- NAD + 6-Phospho-D-gluconate <-> NADH + CO2 + D-Ribulose5-phosphate in the cytosol. rxn11040 (EC 1.1.1.343, 1.1.1.44), encoded by 1590_._594_._peg_._1861 or 1590_._594_._peg_._97.
Subsystem: heterolactic fermentation

- ADP [cytosol] + Phosphate [cytosol] + 4 H+ [extracellular] <-> H2O [cytosol] + ATP [cytosol] + 3 H+ [cytosol]. F(1)-ATPase (EC 3.6.3.14, 7.1.2.2), encoded by 1590_._594_._peg_._1225 and 1590_._594_._peg_._1226 and 1590_._594_._peg_._1227 and 1590_._594_._peg_._1228.
Subsystem: ATP biosynthesis

- L-Alanine <-> D-Alanine in the cytosol. alanine racemase (EC 5.1.1.1), encoded by 1590_._594_._peg_._3065 or 1590_._594_._peg_._82.
- ATP + 2 D-Alanine -> ADP + Phosphate + H+ + Ala-Ala in the cytosol. D-AlanineD-Alanine ligase (ADP-forming) (EC 6.3.2.4), no gene assigned.
Subsystem: D-Alanine metabolism

- L-Malate <-> H2O + Fumarate in the cytosol. (S)-malate hydro-lyase (fumarate-forming) (EC 4.2.1.2), encoded by 1590_._594_._peg_._3024.
Subsystem: Citrate cycle (TCA cycle)

- CTP + KDO -> PPi + H+ + CMP-KDO in the cytosol. CTP:3-deoxy-D-manno-octulosonate cytidylyltransferase (EC 2.7.7.38), encoded by 1590_._594_._peg_._1446.
Subsystem: Lipopolysaccharide biosynthesis

- D-Lactate + Ubiquinone-8 -> Pyruvate + Ubiquinol-8 in the cytosol. D-lactate dehydrogenase (EC 1.1.-.-, 1.1.2.4, 1.1.5.-), encoded by 1590_._594_._peg_._1030 or 1590_._594_._peg_._1439.
Subsystem: superpathway of methylglyoxal degradation

- NADH + H+ + Ubiquinone-8 -> NAD + Ubiquinol-8 in the cytosol. dihydronicotinamide adenine dinucleotide-coenzyme Q reductase (EC 1.6.5.2, 1.6.5.3, 1.6.5.9), encoded by 1590_._594_._peg_._259.
Subsystem: aerobic respiration I (cytochrome c)

- H2O + 2'-Hydroxybiphenyl-2-sulfinate <-> Sulfite + 2-Biphenylol in the cytosol. 2'-hydroxybiphenyl-2-sulfinate sulfohydrolase (EC 3.13.1.3), encoded by 1590_._594_._peg_._2567 or 1590_._594_._peg_._640 or 1590_._594_._peg_._656 or 1590_._594_._peg_._657 or 1590_._594_._peg_._660.
Subsystem: dibenzothiophene desulfurization

- H2O + 3-Ketolactose <-> beta-D-Glucose + 3-Keto-beta-D-galactose in the cytosol. 3-Ketolactose galactohydrolase (EC 3.2.1.23), encoded by 1590_._594_._peg_._2795 or 1590_._594_._peg_._2851 or 1590_._594_._peg_._3032.
Subsystem: lactose degradation II

- Violaxanthin <-> Neoxanthin in the cytosol. violaxanthin-neoxanthin isomerase (epoxide-opening) (EC 5.3.99.9), encoded by 1590_._594_._peg_._2263 or 1590_._594_._peg_._2678.
- 9'-cis-Neoxanthin <-> 9-cis-Violaxanthin in the cytosol. violaxanthin-neoxanthin isomerase (epoxide-opening) (EC 5.3.99.9), encoded by 1590_._594_._peg_._2263 or 1590_._594_._peg_._2678.
Subsystem: Carotenoid biosynthesis

- (Z)-Phenylacetaldehyde oxime <-> H2O + Benzyl cyanide in the cytosol. (Z)-phenylacetaldehyde-oxime hydro-lyase (EC 4.99.1.7), encoded by 1590_._594_._peg_._3065.
Subsystem: Cyanoamino acid metabolism

- Isopentenyldiphosphate + Geranylgeranyl diphosphate -> PPi + H+ + pendp in the cytosol. geranylgeranyl-diphosphate:isopentenyl-diphosphate transtransferase (EC 2.5.1.81), encoded by (1590_._594_._peg_._3006 or 1590_._594_._peg_._3207) or 1590_._594_._peg_._3208.
Subsystem: ophiobolin F biosynthesis

- NADH + H+ + Chloral hydrate <-> H2O + NAD + Trichloroethanol in the cytosol. Trichloroethanol:NAD+ oxidoreductase (EC 1.1.1.1), encoded by 1590_._594_._peg_._1921 or 1590_._594_._peg_._242 or 1590_._594_._peg_._2449 or 1590_._594_._peg_._313 or 1590_._594_._peg_._467.
Subsystem: Metabolism of xenobiotics by cytochrome P450

- CMP-N-acetylneuraminate + GM3 <-> CMP + H+ + GD3 in the cytosol. CMP-N-acetylneuraminate:alpha-N-acetylneuraminyl-2,3-beta-D-galactoside alpha-2,8-N-acetylneuraminyltransferase (EC 2.4.99.8), encoded by 1590_._594_._peg_._151.
- H2O + GM1 <-> Galactose + GM2 in the cytosol. D-Galactosyl-N-acetyl-D-galactosaminyl-(N-acetylneuraminyl)-D- galactosyl-D-glucosylceramide galactohydrolase (EC 3.2.1.23), encoded by 1590_._594_._peg_._2795 or 1590_._594_._peg_._2851 or 1590_._594_._peg_._3032.
Subsystem: Glycosphingolipid biosynthesis - ganglio series

- H+ + 4-Carboxymuconolactone -> CO2 + 3-oxoadipate-enol-lactone in the cytosol. 4-Carboxymuconolactone carboxy-lyase (EC 4.1.1.44), encoded by 1590_._594_._peg_._2184.
- H2O + NADP + CO2 + Quinol -> NADPH + O2 + 2 H+ + 4-Hydroxybenzoate in the cytosol. 4-hydroxybenzoate,NADPH:oxygen oxidoreductase (1-hydroxylating, decarboxylating) (EC 1.14.13.64), no gene assigned.
Subsystem: Benzoate degradation

- Homocysteine + S-Methyl-L-methionine <-> 2 L-Methionine + H+ in the cytosol. S-methylmethionine homocysteine transmethylase (EC 2.1.1.10), encoded by 1590_._594_._peg_._1962.
Subsystem: L-methionine salvage from L-homocysteine

- ATP + DMAPP <-> PPi + H+ + Isopentenyl-ATP in the cytosol. 2-Isopentenyl-diphosphate:ATP delta2-isopentenyltransferase (EC 2.5.1.-, 2.5.1.112), encoded by 1590_._594_._peg_._2459.
- ADP + DMAPP <-> PPi + H+ + Isopentenyl-ADP in the cytosol. 2-Isopentenyl-diphosphate:ADP delta2-isopentenyltransferase (EC 2.5.1.-, 2.5.1.112), encoded by 1590_._594_._peg_._2459.
Subsystem: Zeatin biosynthesis

- NADPH + H+ + N2-Acetyl-L-aminoadipyl-delta-phosphate -> NADP + Phosphate + N2-Acetyl-L-aminoadipate semialdehyde in the cytosol. rxn04658 (EC 1.2.1.-), encoded by 1590_._594_._peg_._1721.
Subsystem: L-lysine biosynthesis V

- Farnesyldiphosphate <-> PPi + H+ + alpha-Farnesene in the cytosol. (2E,6E)-farnesyl-diphosphate lyase [(3E,6E)-alpha-farnesene-forming] (EC 4.2.3.46), encoded by 1590_._594_._peg_._2547.
Subsystem: Sesquiterpenoid and triterpenoid biosynthesis

- PRPP + 5-FU <-> PPi + 5-Fluorouridine monophosphate in the cytosol. 5-fluorouridine monophosphate:diphosphate phospho-alpha-D-ribosyl-transferase (EC 2.4.2.10), encoded by 1590_._594_._peg_._2374.
- H2O + H+ + 5'-Deoxy-5-fluorocytidine <-> NH3 + Doxifluridine in the cytosol. 5'-deoxy-5-fluorocytidine aminohydrolase (EC 3.5.4.5), encoded by 1590_._594_._peg_._148.
Subsystem: Drug metabolism - other enzymes

- H2O + Acrylamide -> NH3 + Acrylate in the cytosol. AMID5 (EC 3.5.1.4), encoded by 1590_._594_._peg_._3130.
Subsystem: Styrene degradation

- CO2 + 2-Oxobutyrate <-> H+ + Methyloxaloacetate in the cytosol. methyloxaloacetate carboxy-lyase (2-oxobutanoate-forming) (EC 4.1.1.3), encoded by 1590_._594_._peg_._1628.
Subsystem: C5-Branched dibasic acid metabolism

- O2 + 2 p-hydroxyphenylpyruvate <-> 2 CO2 + 2 4-Hydroxyphenylacetate in the cytosol. 4-Hydroxyphenylpyruvate:oxygen oxidoreductase (decarboxylating) (EC 1.2.3.13), encoded by 1590_._594_._peg_._1048 or 1590_._594_._peg_._1050 or 1590_._594_._peg_._2302 or 1590_._594_._peg_._772 or 1590_._594_._peg_._774.
- NAD + 3,4-Dihydroxyphenylethyleneglycol <-> NADH + H+ + 3,4-Dihydroxymandelaldehyde in the cytosol. 3,4-Dihydroxyphenylethyleneglycol:NAD+ oxidoreductase (EC 1.1.1.1), encoded by 1590_._594_._peg_._1921 or 1590_._594_._peg_._242 or 1590_._594_._peg_._2449 or 1590_._594_._peg_._313 or 1590_._594_._peg_._467.
Subsystem: Tyrosine metabolism

- ATP + Sedoheptulose7-phosphate <-> ADP + H+ + Sedoheptulose 1,7-bisphosphate in the cytosol. ATP:Sedoheptulose 7-phosphate 1-phosphotransferase (EC 2.7.1.11), encoded by 1590_._594_._peg_._1492 or (1590_._594_._peg_._2059 or 1590_._594_._peg_._3166).
Subsystem: sedoheptulose bisphosphate bypass

- NADP + D-glucose-6-phosphate <-> NADPH + H+ + 6-phospho-D-glucono-1-5-lactone in the cytosol. D-glucose-6-phosphate:NADP+ 1-oxidoreductase (EC 1.1.1.363, 1.1.1.49), encoded by 1590_._594_._peg_._2342.
Subsystem: pentose phosphate pathway (oxidative branch) I

- D-Arabinonate <-> H2O + 2-Dehydro-3-deoxy-D-xylonate in the cytosol. D-Arabinonate hydro-lyase (EC 4.2.1.5), encoded by 1590_._594_._peg_._612.
Subsystem: superpathway of pentose and pentitol degradation

- NADP + 2 PPi + H+ + Supraene -> NADPH + 2 Farnesyldiphosphate in the cytosol. Squalene synthase (EC 2.5.1.21), no gene assigned.
Subsystem: superpathway of ergosterol biosynthesis I

- NAD + CoA + 4MOP -> NADH + CO2 + Isovaleryl-CoA in the cytosol. 4-methyl-2-oxopentanoate:NAD+ oxidoreductase (CoA-mehtylpropanoylating) (EC 1.2.1.25), no gene assigned.
Subsystem: L-leucine degradation I

- UDP-N-acetylglucosamine + Undecaprenylphosphate -> UMP + Undecaprenyl diphospho N-acetyl-glucosamine in the cytosol. UDP-N-acetyl-D-glucosamine:undecaprenyl-phosphate N-acetyl-D-glucosamine phosphotransferase (EC 2.7.8.33), no gene assigned.
Subsystem: enterobacterial common antigen biosynthesis

- NAD + CoA + 3MOP -> NADH + CO2 + 2-Methylbutyryl-CoA in the cytosol. (S)-3-methyl-2-oxopentanoate:NAD+ 2-oxidoreductase (CoA-methylbutanoylating) (EC 1.2.1.-, 1.2.1.25), no gene assigned.
Subsystem: L-isoleucine degradation I